Bacteroides_fragilis_YCH46_SEED_model (yw595/SEED): genome-scale metabolic model of Bacteroides fragilis YCH46
File Seed295405.3.xml in the GitHub repository yw595/SEED.

The model has 999 reactions, 1035 metabolites and 726 genes. Metabolites by compartment: cytosol 916, extracellular 119.

Subsystems (reactions, genes):
- Reactions with no subsystem: 469, 226
- Exchange and demand reactions: 60, 0
- pyrimidine conversions: 29, 16
- Purine conversions: 26, 20
- Coenzyme B12 biosynthesis: 25, 11
- Fatty Acid Biosynthesis FASII: 25, 13
- Folate Biosynthesis: 20, 13
- Methionine Biosynthesis: 14, 16
- Branched-Chain Amino Acid Biosynthesis: 13, 9
- De Novo Purine Biosynthesis: 12, 12
- TCA Cycle: 11, 18
- Glutamine, Glutamate, Aspartate and Asparagine Biosynthesis: 10, 18
- Mevalonate Branch of Isoprenoid Biosynthesis: 10, 9
- Coenzyme A Biosynthesis: 10, 9
- Histidine Biosynthesis: 9, 9
- NAD and NADP cofactor biosynthesis global: 9, 8
- Tryptophan synthesis: 9, 8
- Pyridoxin (Vitamin B6) Biosynthesis: 9, 6
- Riboflavin, FMN and FAD metabolism: 8, 5
- Formaldehyde assimilation: Ribulose monophosphate pathway: 8, 9
- Common Pathway For Synthesis of Aromatic Compounds (DAHP synthase to chorismate): 7, 7
- KDO2-Lipid A biosynthesis: 7, 8
- Thiamin biosynthesis: 7, 7
- Arginine Biosynthesis: 6, 6
- Glycolysis and Gluconeogenesis: 6, 7
- Cobalamin synthesis: 6, 6
- Pyruvate metabolism I: anaplerotic reactions, PEP: 6, 9
- Menaquinone and Phylloquinone Biosynthesis: 6, 6
- Lysine Biosynthesis DAP Pathway: 6, 7
- Pentose phosphate pathway: 5, 4
- Sialic Acid Metabolism: 5, 13
- D-Galacturonate Utilization: 5, 4
- Proline Synthesis: 5, 4
- dTDP-rhamnose synthesis: 4, 14
- L-fucose utilization: 4, 4
- Deoxyribose and Deoxynucleoside Catabolism: 4, 4
- Threonine and Homoserine Biosynthesis: 4, 5
- Pterin biosynthesis: 4, 1
- Polyamine Metabolism: 4, 4
- Biotin biosynthesis: 4, 6
- Histidine Degradation: 4, 4
- Glycerol and Glycerol-3-phosphate Uptake and Utilization: 4, 3
- MLST: 4, 3
- Threonine degradation: 3, 3
- Sucrose utilization: 3, 3
- Lactose and Galactose Uptake and Utilization: 3, 23
- Isoprenoid Biosynthesis: 3, 2
- Serine Biosynthesis: 3, 3
- Mannose Metabolism: 3, 4
- Glycine cleavage system: 3, 4
- Phenylalanine and Tyrosine Branches from Chorismate: 3, 2
- Macromolecule biosynthesis: 3, 104
- Acetyl-CoA fermentation to Butyrate: 2, 2
- Chitin and N-acetylglucosamine utilization: 2, 14
- Pyruvate Alanine Serine Interconversions: 2, 2
- Alanine biosynthesis: 2, 2
- D-ribose utilization: 2, 3
- Carotenoids: 2, 2
- Inorganic Sulfur Assimilation: 2, 3
- Siderophore enterobactin biosynthesis and ferric enterbactin transport: 2, 2
- Maltose and Maltodextrin Utilization: 2, 8
- Threonine anaerobic catabolism gene cluster: 2, 3
- One-carbon metabolism by tetrahydropterines: 2, 2
- Methylglyoxal Metabolism: 2, 2
- Protection from Reactive Oxygen Species: 2, 2
- Sucrose Metabolism: 2, 2
- Propionyl-CoA to Succinyl-CoA Module: 2, 4
- Heme and Siroheme Biosynthesis: 2, 2
- Fermentations: Mixed acid: 1, 1
- Ribitol, Xylitol, Arabitol, Mannitol and Sorbitol utilization: 1, 1
- Protocatechuate branch of beta-ketoadipate pathway: 1, 1
- CMP-N-acetylneuraminate Biosynthesis: 1, 7
- Teichoic and lipoteichoic acids biosynthesis: 1, 1
- n-Phenylalkanoic acid degradation: 1, 6
- Isoleucine degradation: 1, 1
- Methicillin resistance in Staphylococci: 1, 1
- Xylose utilization: 1, 1
- Fermentations: Lactate: 1, 1
- Lysine degradation: 1, 1
- Colanic acid biosynthesis: 1, 1
- Trehalose Biosynthesis: 1, 1
- Beta-Glucoside Metabolism: 1, 8
- D-Tagatose and Galactitol Utilization: 1, 2
- Nudix proteins (nucleoside triphosphate hydrolases): 1, 2
- N-linked Glycosylation in Bacteria: 1, 5
- Fructooligosaccharides(FOS) and Raffinose Utilization: 1, 2
- Leucine Degradation and HMG-CoA Metabolism: 1, 1
- Phenylalanine synthesis: 1, 1
- Butanol Biosynthesis: 1, 4
- Trehalose Uptake and Utilization: 1, 1
- Ubiquinone Biosynthesis: 1, 1
- Choline and Betaine Uptake and Betaine Biosynthesis: 1, 1
- Arginine Biosynthesis extended: 1, 1
- Hexitol degradation: 1, 2
- Calvin-Benson cycle: 1, 2
- Propanediol utilization: 1, 1
- Pyruvate:ferredoxin oxidoreductase: 1, 1
- Lipid A-Ara4N pathway ( Polymyxin resistance ): 1, 4
- tRNA processing: 1, 5
- Glu-tRNA(Gln) transamidation: 1, 1
- Glycolate, glyoxylate interconversions: 1, 1
- Glyoxylate bypass: 1, 1
- Entner-Doudoroff Pathway: 1, 1
- Chorismate Synthesis: 1, 1
- tRNA modification Archaea Henri: 1, 1

Biomass reaction Biomass: 34.7965 H2O + 40.1701 ATP + 0.00424236 NAD + 0.00424236 NADP + 0.00424236 CoA + 0.00424236 FAD + 0.00424236 Pyridoxal phosphate + 0.00424236 S-Adenosyl-L-methionine + 0.256013 L-Glutamate + 0.00424236 Mn2+ + 0.595803 Glycine + 0.00424236 Zn2+ + 0.500058 L-Alanine + 0.209101 GTP + 0.333546 L-Lysine + 0.234679 L-Aspartate + 0.00424236 GSH + 0.00424236 Sulfate + 0.288275 L-Arginine + 0.129877 CTP + 0.256013 L-Glutamine + 0.209702 L-Serine + 0.00424236 TPP + 0.00424236 Cu2+ + 0.149341 L-Methionine + 0.140267 UTP + 0.00424236 Ca2+ + 0.0551573 L-Tryptophan + 0.180562 L-Phenylalanine + 0.134251 L-Tyrosine + 0.0889802 L-Cysteine + 0.00424236 Tetrahydrofolate + 0.00424236 Cl- + 0.438657 L-Leucine + 0.0133441 dATP + 0.00424236 Putrescine + 0.0926226 L-Histidine + 0.215426 L-Proline + 0.234679 L-Asparagine + 0.00424236 Co2+ + 0.411598 L-Valine + 0.246647 L-Threonine + 0.00424236 Calomide + 0.00424236 10-Formyltetrahydrofolate + 0.00424236 K+ + 0.00424236 Riboflavin + 0.0101508 dGTP + 0.00424236 Mg_Mg + 0.00424236 Spermidine + 0.282551 L-Isoleucine + 0.00424236 5-Methyltetrahydrofolate + 0.0101508 dCTP + 0.0133441 TTP + 0.0290879 Bactoprenyl diphosphate + 0.00424236 Fe2+ + 0.00424236 fe3 + 0.00424236 ACP + 0.00424236 2-Demethylmenaquinone 8 + 0.0290879 core oligosaccharide lipid A + 0.00424236 Menaquinone 8 + 0.0143985 phosphatidylethanolamine dioctadecanoyl + 0.0290879 Peptidoglycan polymer (n subunits) + 0.0143985 Diisoheptadecanoylphosphatidylethanolamine + 0.0143985 Dianteisoheptadecanoylphosphatidylethanolamine + 0.0143985 Stearoylcardiolipin (B. subtilis) + 0.0143985 Isoheptadecanoylcardiolipin (B. subtilis) + 0.0143985 Anteisoheptadecanoylcardiolipin (B. subtilis) + Protein biosynthesis + DNA replication + RNA transcription => 40 ADP + 39.9958 Phosphate + 0.602393 PPi + 40 H+ + 0.00424236 Dimethylbenzimidazole + 0.00424236 Cobinamide + Biomass + 0.00424236 apo-ACP + 0.0290879 Peptidoglycan polymer (n-1 subunits)